Cardiolipin Biosynthesis CL(11:0/i-13:0/15:0/21:0) (SMP0187169)

Organism: Homo sapiens
Category: Metabolite Pathway / Metabolic

Description
Cardiolipin (CL) is an important component of the inner mitochondrial membrane where it constitutes about 20% of the total lipid composition. It is essential for the optimal function of numerous enzymes that are involved in mitochondrial energy metabolism (Wikipedia). Cardiolipin biosynthesis occurs mainly in the mitochondria, but there also exists an alternative synthesis route for CDP-diacylglycerol that takes place in the endoplasmic reticulum. This second route may supplement this pathway. All membrane-localized enzymes are coloured dark green in the image. First, dihydroxyacetone phosphate (or glycerone phosphate) from glycolysis is used by the cytosolic enzyme glycerol-3-phosphate dehydrogenase [NAD(+)] to synthesize sn-glycerol 3-phosphate. Second, the mitochondrial outer membrane enzyme glycerol-3-phosphate acyltransferase esterifies an acyl-group to the sn-1 position of sn-glycerol 3-phosphate to form 1-acyl-sn-glycerol 3-phosphate (lysophosphatidic acid or LPA). Third, the enzyme 1-acyl-sn-glycerol-3-phosphate acyltransferase converts LPA into phosphatidic acid (PA or 1,2-diacyl-sn-glycerol 3-phosphate) by esterifying an acyl-group to the sn-2 position of the glycerol backbone. PA is then transferred to the inner mitochondrial membrane to continue cardiolipin synthesis. Fourth, magnesium-dependent phosphatidate cytidylyltransferase catalyzes the conversion of PA into CDP-diacylglycerol. Fifth, CDP-diacylglycerol--glycerol-3-phosphate 3-phosphatidyltransferase synthesizes phosphatidylglycerophosphate (PGP). Sixth, phosphatidylglycerophosphatase and protein-tyrosine phosphatase dephosphorylates PGP to form phosphatidylglycerol (PG). Last, cardiolipin synthase catalyzes the synthesis of cardiolipin by transferring a phosphatidyl group from a second CDP-diacylglycerol to PG. It requires a divalent metal cation cofactor.

Proteins
Glycerol-3-phosphate dehydrogenase [NAD(+)], cytoplasmic (GPD1, P21695); 1-Acyl-sn-glycerol-3-phosphate acyltransferase epsilon (AGPAT5, Q9NUQ2); Phosphatidate cytidylyltransferase 2 (CDS2, O95674); CDP-diacylglycerol--glycerol-3-phosphate 3-phosphatidyltransferase, mitochondrial (PGS1, Q32NB8); Phosphatidylglycerophosphatase and protein-tyrosine phosphatase 1 (PTPMT1, Q8WUK0); Cardiolipin synthase (CRLS1, Q9UJA2); Glycerol-3-phosphate acyltransferase

Genes in the diagram
GPAM

Metabolites
Coenzyme A; Cytidine monophosphate; Cytidine triphosphate; Dihydroxyacetone phosphate; Glycerol 3-phosphate; Hydrogen Ion; Isotridecanoyl-CoA; NAD; NADH; PG(16:0/16:0); Phosphate; Pyrophosphate; Undecanoyl-CoA; Water

Reactions among these elements
1. Dihydroxyacetone phosphate + NADH => Glycerol 3-phosphate + NAD; catalysed by Glycerol-3-phosphate dehydrogenase [NAD(+)], cytoplasmic (GPD1)

References
PMID 16678169, PMID 21173190, PMID 22409430, PMID 16460752, PMID 24549054, PMID 7772607, PMID 14702039, PMID 17974005